Model Exported from COBRA Toolbox (hongzhonglu/yeast_GEM_multi_omics_analysis): Complex alcohol metabolism
Organism: Saccharomyces cerevisiae S288C
12 reactions and 13 genes.

1. 3-isopropylmalate 3-methyltransferase
   (2R,3S)-3-isopropylmalate + S-adenosyl-L-methionine -> 3-hydroxy-2-isopropyl-4-methoxy-4-oxobutanoate + S-adenosyl-L-homocysteine  (cytoplasm)
   Genes: TMT1 [YER175C]

2. 3-methyl-2-oxobutanoate decarboxylase
   3-methyl-2-oxobutanoate + H+ -> carbon dioxide + isobutyraldehyde  (cytoplasm)
   Genes: PDC6 [YGR087C] or PDC1 [YLR044C] or PDC5 [YLR134W]

3. aldehyde dehydrogenase (isobutyl alcohol, NAD)
   H+ + isobutyraldehyde + NADH -> isobutanol + NAD  (cytoplasm)
   Genes: ADH5 [YBR145W] or SFA1 [YDL168W] or ADH1 [YOL086C]

4. aldehyde dehydrogenase (isobutyl alcohol, NADP)
   H+ + isobutyraldehyde + NADPH -> isobutanol + NADP(+)  (cytoplasm)
   Genes: ADH7 [YCR105W] or ADH6 [YMR318C]

5. 3-methyl-2-oxopentanoate decarboxylase
   (S)-3-methyl-2-oxopentanoate + H+ -> 2-methylbutanal + carbon dioxide  (cytoplasm)
   Genes: THI3 [YDL080C] or PDC6 [YGR087C] or PDC1 [YLR044C] or PDC5 [YLR134W]

6. aldehyde dehydrogenase (2-methylbutanol, NAD)
   2-methylbutanal + H+ + NADH -> 2-methylbutanol + NAD  (cytoplasm)
   Genes: ADH5 [YBR145W] or SFA1 [YDL168W] or ADH1 [YOL086C]

7. aldehyde dehydrogenase (2-methylbutanol, NADP)
   2-methylbutanal + H+ + NADPH -> 2-methylbutanol + NADP(+)  (cytoplasm)
   Genes: ADH7 [YCR105W] or YPR1 [YDR368W] or ADH6 [YMR318C]

8. aldehyde dehydrogenase (2-methylbutanol, NAD)
   2-methylbutanal + H+ + NADH -> 2-methylbutanol + NAD  (cytoplasm)
   Genes: ADH4 [YGL256W] or ADH3 [YMR083W]

9. aldehyde dehydrogenase (isoamyl alcohol, NAD)
   3-methylbutanal + H+ + NADH -> isoamylol + NAD  (cytoplasm)
   Genes: ADH5 [YBR145W] or SFA1 [YDL168W] or ADH1 [YOL086C]
   Note: MetaNetX ID curated (PR #220)

10. aldehyde dehydrogenase (isoamyl alcohol, NAD)
   3-methylbutanal + H+ + NADH -> isoamylol + NAD  (cytoplasm)
   Genes: ADH4 [YGL256W] or ADH3 [YMR083W]
   Note: MetaNetX ID curated (PR #220)

11. aldehyde dehydrogenase (isoamyl alcohol, NADP)
   3-methylbutanal + H+ + NADPH -> isoamylol + NADP(+)  (cytoplasm)
   Genes: ADH7 [YCR105W] or ADH6 [YMR318C]
   Note: MetaNetX ID curated (PR #220)

12. aldehyde dehydrogenase (isobutyl alcohol, NAD)
   H+ + isobutyraldehyde + NADH -> isobutanol + NAD  (cytoplasm)
   Genes: ADH4 [YGL256W] or ADH3 [YMR083W]